Reactions with no subsystem in an organism or community that the file does not name (part 1 of 3)
Subsystem of cleanWorkspace (franciscozorrilla/Chalmers-iGEM2018), a genome-scale metabolic model of an organism or community that the file does not name. It holds 315 reactions and 168 genes.

1. 1,6-beta-glucan synthase (r_0006)
   UDP-D-glucose -> (1->6)-beta-D-glucan + H+ + UDP  (system)
   Genes: KQC40752.1 or KQC43751.1
   Note: Included by getModelFromHomology

2. carbohydrate pseudoreaction (r_4048)
   0.71609 (1->3)-beta-D-glucan + 0.23919 (1->6)-beta-D-glucan + 0.28569 glycogen + 0.68015 mannan + 0.11505 trehalose -> carbohydrate  (system)
   Note: Modeling reaction required for growth, gene unknown

3. biomass pseudoreaction (r_4041)
   61.9779 ATP + 61.9779 H2O + 1e-06 heme a + 0.00099 riboflavin + 0.02 sulphate + RNA + DNA + lipid + protein + carbohydrate -> 61.9779 ADP + 61.9779 H+ + 61.9779 phosphate + biomass S.bo  (system)
   Note: Modeling reaction required for growth, gene unknown

4. 3-hexaprenyl-4,5-dihydroxybenzoate hydroxylase (r_0043)
   3-hexaprenyl-4-hydroxybenzoic acid + 0.5 oxygen -> 3-hexaprenyl-4,5-dihydroxybenzoic acid  (system)
   Genes: KQC40390.1 or KQC44624.1
   Note: Included by getModelFromHomology

5. 3-hexaprenyl-4-hydroxy-5-methoxybenzoate decarboxylase (r_0044)
   3-hexaprenyl-4-hydroxy-5-methoxybenzoic acid + H+ -> 2-hexaprenyl-6-methoxyphenol + CO2  (system)
   Genes: KQC44480.1 and KQC44479.1
   Note: Included by getModelFromHomology

6. 3-isopropylmalate 3-methyltransferase (r_0059), EC 2.1.1.145
   (2R,3S)-3-isopropylmalate + S-adenosyl-L-methionine -> 3-hydroxy-2-isopropyl-4-methoxy-4-oxobutanoate + S-adenosyl-L-homocysteine  (system)
   Genes: KQC44222.1
   Note: Included by getModelFromHomology

7. 4-aminobenzoate synthase (r_0067), EC 4.1.3.38
   4-amino-4-deoxychorismate -> 4-aminobenzoate + H+ + pyruvate  (system)
   Genes: KQC42035.1
   Note: Included by getModelFromHomology

8. 4PP-IP5 depyrophosphorylation to IP6 (r_0073), EC 2.7.4.21, 2.7.4.24, 3.6.1.52, 3.6.1.60
   4-diphospho-1D-myo-inositol pentakisphosphate + H2O <-> 2 H+ + myo-inositol hexakisphosphate + phosphate  (system)
   Genes: KQC40995.1 or KQC42481.1
   Note: Included by getModelFromHomology

9. 6PP-IP5 depyrophosphorylation to IP6 (r_0092), EC 2.7.4.21, 2.7.4.24, 3.6.1.52, 3.6.1.60
   6-diphospho-1D-myo-inositol pentakisphosphate + H2O <-> 2 H+ + myo-inositol hexakisphosphate + phosphate  (system)
   Genes: KQC40995.1 or KQC42481.1
   Note: Included by getModelFromHomology

10. 5-diphosphoinositol-1,2,3,4,6-pentakisphosphate diphosphohydrolase (r_0082), EC 3.6.1.52, 3.6.1.60
   5-diphospho-1D-myo-inositol pentakisphosphate + H2O -> 2 H+ + myo-inositol hexakisphosphate + phosphate  (system)
   Genes: KQC40995.1
   Note: Included by getModelFromHomology

11. 5-methylthioribose-1-phosphate isomerase (r_0087)
   S-methyl-5-thio-alpha-D-ribose 1-phosphate <-> S-methyl-5-thio-D-ribulose 1-phosphate  (system)
   Genes: KQC40717.1
   Note: Included by getModelFromHomology

12. 5-methylthio-5-deoxy-D-ribulose 1-phosphate dehydratase (r_0086)
   S-methyl-5-thio-D-ribulose 1-phosphate -> 5-(methylsulfanyl)-2,3-dioxopentyl phosphate + H2O  (system)
   Genes: KQC42953.1
   Note: Included by getModelFromHomology

13. 5PP-IP5 pyrophosphorylation to 4,5-PP2-IP4 (r_0088), EC 2.7.4.21, 2.7.4.24
   5-diphospho-1D-myo-inositol pentakisphosphate + 2 H+ + phosphate <-> 4,5-bis(diphospho)-1D-myo-inositol tetrakisphosphate + H2O  (system)
   Genes: KQC42481.1
   Note: Included by getModelFromHomology

14. 5PP-IP5 pyrophosphorylation to 5,6-PP2-IP4 (r_0089), EC 2.7.4.21, 2.7.4.24
   5-diphospho-1D-myo-inositol pentakisphosphate + 2 H+ + phosphate <-> 5,6-bis(diphospho)-1D-myo-inositol tetrakisphosphate + H2O  (system)
   Genes: KQC42481.1
   Note: Included by getModelFromHomology

15. diphosphoinositol-1,3,4,6-tetrakisphosphate diphosphohydrolase (r_0357), EC 3.6.1.52, 3.6.1.60
   5,6-bis(diphospho)-1D-myo-inositol tetrakisphosphate + 3 H2O -> 6 H+ + myo-inositol 1,3,4,5,6-pentakisphosphate + 3 phosphate  (system)
   Genes: KQC40995.1
   Note: Included by getModelFromHomology

16. acyl carrier protein synthase (r_0119), EC 2.7.8.7
   CoA + H2O -> adenosine 3',5'-bismonophosphate + 2 H+ + pantetheine 4'-phosphate  (system)
   Genes: KQC40486.1
   Note: Included by getModelFromHomology

17. ADP-ribose 2,3-cyclic phosphodiesterase (r_0155), EC 3.1.4.37
   2',3'-cyclic AMP + H+ + H2O -> adenosine 2'-phosphate  (system)
   Genes: KQC43659.1
   Note: Included by getModelFromHomology

18. alcohol acetyltransferase (2-methylbutanol) (r_0158), EC 2.3.1.84
   2-methylbutanol + acetyl-CoA -> 2-methylbutyl acetate + CoA  (system)
   Genes: KQC40808.1 or KQC43720.1
   Note: Included by getModelFromHomology

19. alcohol acetyltransferase (phenylethanol alcohol) (r_0162), EC 2.3.1.84
   2-phenylethanol + acetyl-CoA -> CoA + phenethyl acetate  (system)
   Genes: KQC40808.1 or KQC43720.1
   Note: Included by getModelFromHomology

20. ceramide-1 hydroxylase (24C) (r_0260), EC 1.-.-.-
   ceramide-1 (C24) + H+ + NADPH + oxygen -> ceramide-2' (C24) + H2O + NADP(+)  (system)
   Genes: KQC42018.1
   Note: Included by getModelFromHomology

21. IPC synthase (PI (1-16:0, 2-16:1) ceramide-2' (C24)) (r_3444), EC 2.-.-.-
   ceramide-2' (C24) + 1-phosphatidyl-1D-myo-inositol (1-16:0, 2-16:1) -> inositol-P-ceramide B' (C24) + diglyceride (1-16:0, 2-16:1)  (system)
   Genes: KQC44633.1 and KQC42633.1
   Note: Included by getModelFromHomology

22. MIPC synthase (r_0749), EC 2.-.-.-, 2.4.-.-
   GDP-alpha-D-mannose + inositol-P-ceramide B' (C24) -> GDP + mannosylinositol phosphorylceramide B' (C24)  (system)
   Genes: (KQC45452.1 and KQC40571.1) or KQC45567.1
   Note: Included by getModelFromHomology

23. inositolphosphotransferase (PI (1-16:0, 2-16:1) MIPC-B' (C24)) (r_3364), EC 2.-.-.-
   mannosylinositol phosphorylceramide B' (C24) + 1-phosphatidyl-1D-myo-inositol (1-16:0, 2-16:1) -> inositol phosphomannosylinositol phosphoceramide B' (C24) + diglyceride (1-16:0, 2-16:1)  (system)
   Genes: KQC44894.1
   Note: Included by getModelFromHomology

24. inositolphosphotransferase (PI (1-16:1, 2-16:1) MIPC-B' (C24)) (r_3365), EC 2.-.-.-
   mannosylinositol phosphorylceramide B' (C24) + 1-phosphatidyl-1D-myo-inositol (1-16:1, 2-16:1) -> inositol phosphomannosylinositol phosphoceramide B' (C24) + diglyceride (1-16:1, 2-16:1)  (system)
   Genes: KQC44894.1
   Note: Included by getModelFromHomology

25. inositolphosphotransferase (PI (1-18:0, 2-16:1) MIPC-B' (C24)) (r_3366), EC 2.-.-.-
   mannosylinositol phosphorylceramide B' (C24) + 1-phosphatidyl-1D-myo-inositol (1-18:0, 2-16:1) -> inositol phosphomannosylinositol phosphoceramide B' (C24) + diglyceride (1-18:0, 2-16:1)  (system)
   Genes: KQC44894.1
   Note: Included by getModelFromHomology

26. inositolphosphotransferase (PI (1-18:1, 2-16:1) MIPC-B' (C24)) (r_3367), EC 2.-.-.-
   mannosylinositol phosphorylceramide B' (C24) + 1-phosphatidyl-1D-myo-inositol (1-18:1, 2-16:1) -> inositol phosphomannosylinositol phosphoceramide B' (C24) + diglyceride (1-18:1, 2-16:1)  (system)
   Genes: KQC44894.1
   Note: Included by getModelFromHomology

27. inositolphosphotransferase (PI (1-16:0, 2-18:1) MIPC-B' (C24)) (r_3368), EC 2.-.-.-
   mannosylinositol phosphorylceramide B' (C24) + 1-phosphatidyl-1D-myo-inositol (1-16:0, 2-18:1) -> inositol phosphomannosylinositol phosphoceramide B' (C24) + diglyceride (1-16:0, 2-18:1)  (system)
   Genes: KQC44894.1
   Note: Included by getModelFromHomology

28. inositolphosphotransferase (PI (1-16:1, 2-18:1) MIPC-B' (C24)) (r_3369), EC 2.-.-.-
   mannosylinositol phosphorylceramide B' (C24) + 1-phosphatidyl-1D-myo-inositol (1-16:1, 2-18:1) -> inositol phosphomannosylinositol phosphoceramide B' (C24) + diglyceride (1-16:1, 2-18:1)  (system)
   Genes: KQC44894.1
   Note: Included by getModelFromHomology

29. inositolphosphotransferase (PI (1-18:0, 2-18:1) MIPC-B' (C24)) (r_3370), EC 2.-.-.-
   mannosylinositol phosphorylceramide B' (C24) + 1-phosphatidyl-1D-myo-inositol (1-18:0, 2-18:1) -> inositol phosphomannosylinositol phosphoceramide B' (C24) + diglyceride (1-18:0, 2-18:1)  (system)
   Genes: KQC44894.1
   Note: Included by getModelFromHomology

30. inositolphosphotransferase (PI (1-18:1, 2-18:1) MIPC-B' (C24)) (r_3371), EC 2.-.-.-
   mannosylinositol phosphorylceramide B' (C24) + 1-phosphatidyl-1D-myo-inositol (1-18:1, 2-18:1) -> inositol phosphomannosylinositol phosphoceramide B' (C24) + diglyceride (1-18:1, 2-18:1)  (system)
   Genes: KQC44894.1
   Note: Included by getModelFromHomology

31. IPC synthase (PI (1-16:1, 2-16:1) ceramide-2' (C24)) (r_3445), EC 2.-.-.-
   ceramide-2' (C24) + 1-phosphatidyl-1D-myo-inositol (1-16:1, 2-16:1) -> inositol-P-ceramide B' (C24) + diglyceride (1-16:1, 2-16:1)  (system)
   Genes: KQC44633.1 and KQC42633.1
   Note: Included by getModelFromHomology

32. IPC synthase (PI (1-18:0, 2-16:1) ceramide-2' (C24)) (r_3446), EC 2.-.-.-
   ceramide-2' (C24) + 1-phosphatidyl-1D-myo-inositol (1-18:0, 2-16:1) -> inositol-P-ceramide B' (C24) + diglyceride (1-18:0, 2-16:1)  (system)
   Genes: KQC44633.1 and KQC42633.1
   Note: Included by getModelFromHomology

33. IPC synthase (PI (1-18:1, 2-16:1) ceramide-2' (C24)) (r_3447), EC 2.-.-.-
   ceramide-2' (C24) + 1-phosphatidyl-1D-myo-inositol (1-18:1, 2-16:1) -> inositol-P-ceramide B' (C24) + diglyceride (1-18:1, 2-16:1)  (system)
   Genes: KQC44633.1 and KQC42633.1
   Note: Included by getModelFromHomology

34. IPC synthase (PI (1-16:0, 2-18:1) ceramide-2' (C24)) (r_3448), EC 2.-.-.-
   ceramide-2' (C24) + 1-phosphatidyl-1D-myo-inositol (1-16:0, 2-18:1) -> inositol-P-ceramide B' (C24) + diglyceride (1-16:0, 2-18:1)  (system)
   Genes: KQC44633.1 and KQC42633.1
   Note: Included by getModelFromHomology

35. IPC synthase (PI (1-16:1, 2-18:1) ceramide-2' (C24)) (r_3449), EC 2.-.-.-
   ceramide-2' (C24) + 1-phosphatidyl-1D-myo-inositol (1-16:1, 2-18:1) -> inositol-P-ceramide B' (C24) + diglyceride (1-16:1, 2-18:1)  (system)
   Genes: KQC44633.1 and KQC42633.1
   Note: Included by getModelFromHomology

36. IPC synthase (PI (1-18:0, 2-18:1) ceramide-2' (C24)) (r_3450), EC 2.-.-.-
   ceramide-2' (C24) + 1-phosphatidyl-1D-myo-inositol (1-18:0, 2-18:1) -> inositol-P-ceramide B' (C24) + diglyceride (1-18:0, 2-18:1)  (system)
   Genes: KQC44633.1 and KQC42633.1
   Note: Included by getModelFromHomology

37. IPC synthase (PI (1-18:1, 2-18:1) ceramide-2' (C24)) (r_3451), EC 2.-.-.-
   ceramide-2' (C24) + 1-phosphatidyl-1D-myo-inositol (1-18:1, 2-18:1) -> inositol-P-ceramide B' (C24) + diglyceride (1-18:1, 2-18:1)  (system)
   Genes: KQC44633.1 and KQC42633.1
   Note: Included by getModelFromHomology

38. D-arabinose 1-dehydrogenase (NADP) (r_0321), EC 1.1.1.117
   D-arabinose + NADP(+) -> D-arabinono-1,4-lactone + H+ + NADPH  (system)
   Genes: KQC41035.1 or KQC44632.1 or KQC45555.1
   Note: Included by getModelFromHomology

39. D-arabinono-1,4-lactone oxidase (r_0319), EC 1.1.3.37
   D-arabinono-1,4-lactone + oxygen <-> dehydro-D-arabinono-1,4-lactone + hydrogen peroxide  (system)
   Genes: KQC41689.1
   Note: Included by getModelFromHomology

40. ceramide-1 hydroxylase (26C) (r_0262), EC 1.-.-.-
   ceramide-1 (C26) + H+ + NADPH + oxygen -> ceramide-2' (C26) + H2O + NADP(+)  (system)
   Genes: KQC42018.1
   Note: Included by getModelFromHomology

41. IPC synthase (PI (1-16:0, 2-16:1) ceramide-2' (C26)) (r_3452), EC 2.-.-.-
   ceramide-2' (C26) + 1-phosphatidyl-1D-myo-inositol (1-16:0, 2-16:1) -> inositol-P-ceramide B' (C26) + diglyceride (1-16:0, 2-16:1)  (system)
   Genes: KQC44633.1 and KQC42633.1
   Note: Included by getModelFromHomology

42. MIPC synthase (r_0750), EC 2.-.-.-, 2.4.-.-
   GDP-alpha-D-mannose + inositol-P-ceramide B' (C26) -> GDP + mannosylinositol phosphorylceramide B' (C26)  (system)
   Genes: (KQC45452.1 and KQC40571.1) or KQC45567.1
   Note: Included by getModelFromHomology

43. inositolphosphotransferase (PI (1-16:0, 2-16:1) MIPC-B' (C26)) (r_3372), EC 2.-.-.-
   mannosylinositol phosphorylceramide B' (C26) + 1-phosphatidyl-1D-myo-inositol (1-16:0, 2-16:1) -> inositol phosphomannosylinositol phosphoceramide B' (C26) + diglyceride (1-16:0, 2-16:1)  (system)
   Genes: KQC44894.1
   Note: Included by getModelFromHomology

44. inositolphosphotransferase (PI (1-16:1, 2-16:1) MIPC-B' (C26)) (r_3373), EC 2.-.-.-
   mannosylinositol phosphorylceramide B' (C26) + 1-phosphatidyl-1D-myo-inositol (1-16:1, 2-16:1) -> inositol phosphomannosylinositol phosphoceramide B' (C26) + diglyceride (1-16:1, 2-16:1)  (system)
   Genes: KQC44894.1
   Note: Included by getModelFromHomology

45. inositolphosphotransferase (PI (1-18:0, 2-16:1) MIPC-B' (C26)) (r_3374), EC 2.-.-.-
   mannosylinositol phosphorylceramide B' (C26) + 1-phosphatidyl-1D-myo-inositol (1-18:0, 2-16:1) -> inositol phosphomannosylinositol phosphoceramide B' (C26) + diglyceride (1-18:0, 2-16:1)  (system)
   Genes: KQC44894.1
   Note: Included by getModelFromHomology

46. inositolphosphotransferase (PI (1-18:1, 2-16:1) MIPC-B' (C26)) (r_3375), EC 2.-.-.-
   mannosylinositol phosphorylceramide B' (C26) + 1-phosphatidyl-1D-myo-inositol (1-18:1, 2-16:1) -> inositol phosphomannosylinositol phosphoceramide B' (C26) + diglyceride (1-18:1, 2-16:1)  (system)
   Genes: KQC44894.1
   Note: Included by getModelFromHomology

47. inositolphosphotransferase (PI (1-16:0, 2-18:1) MIPC-B' (C26)) (r_3376), EC 2.-.-.-
   mannosylinositol phosphorylceramide B' (C26) + 1-phosphatidyl-1D-myo-inositol (1-16:0, 2-18:1) -> inositol phosphomannosylinositol phosphoceramide B' (C26) + diglyceride (1-16:0, 2-18:1)  (system)
   Genes: KQC44894.1
   Note: Included by getModelFromHomology

48. inositolphosphotransferase (PI (1-16:1, 2-18:1) MIPC-B' (C26)) (r_3377), EC 2.-.-.-
   mannosylinositol phosphorylceramide B' (C26) + 1-phosphatidyl-1D-myo-inositol (1-16:1, 2-18:1) -> inositol phosphomannosylinositol phosphoceramide B' (C26) + diglyceride (1-16:1, 2-18:1)  (system)
   Genes: KQC44894.1
   Note: Included by getModelFromHomology

49. inositolphosphotransferase (PI (1-18:0, 2-18:1) MIPC-B' (C26)) (r_3378), EC 2.-.-.-
   mannosylinositol phosphorylceramide B' (C26) + 1-phosphatidyl-1D-myo-inositol (1-18:0, 2-18:1) -> inositol phosphomannosylinositol phosphoceramide B' (C26) + diglyceride (1-18:0, 2-18:1)  (system)
   Genes: KQC44894.1
   Note: Included by getModelFromHomology

50. inositolphosphotransferase (PI (1-18:1, 2-18:1) MIPC-B' (C26)) (r_3379), EC 2.-.-.-
   mannosylinositol phosphorylceramide B' (C26) + 1-phosphatidyl-1D-myo-inositol (1-18:1, 2-18:1) -> inositol phosphomannosylinositol phosphoceramide B' (C26) + diglyceride (1-18:1, 2-18:1)  (system)
   Genes: KQC44894.1
   Note: Included by getModelFromHomology

51. IPC synthase (PI (1-16:1, 2-16:1) ceramide-2' (C26)) (r_3453), EC 2.-.-.-
   ceramide-2' (C26) + 1-phosphatidyl-1D-myo-inositol (1-16:1, 2-16:1) -> inositol-P-ceramide B' (C26) + diglyceride (1-16:1, 2-16:1)  (system)
   Genes: KQC44633.1 and KQC42633.1
   Note: Included by getModelFromHomology

52. IPC synthase (PI (1-18:0, 2-16:1) ceramide-2' (C26)) (r_3454), EC 2.-.-.-
   ceramide-2' (C26) + 1-phosphatidyl-1D-myo-inositol (1-18:0, 2-16:1) -> inositol-P-ceramide B' (C26) + diglyceride (1-18:0, 2-16:1)  (system)
   Genes: KQC44633.1 and KQC42633.1
   Note: Included by getModelFromHomology

53. IPC synthase (PI (1-18:1, 2-16:1) ceramide-2' (C26)) (r_3455), EC 2.-.-.-
   ceramide-2' (C26) + 1-phosphatidyl-1D-myo-inositol (1-18:1, 2-16:1) -> inositol-P-ceramide B' (C26) + diglyceride (1-18:1, 2-16:1)  (system)
   Genes: KQC44633.1 and KQC42633.1
   Note: Included by getModelFromHomology

54. IPC synthase (PI (1-16:0, 2-18:1) ceramide-2' (C26)) (r_3456), EC 2.-.-.-
   ceramide-2' (C26) + 1-phosphatidyl-1D-myo-inositol (1-16:0, 2-18:1) -> inositol-P-ceramide B' (C26) + diglyceride (1-16:0, 2-18:1)  (system)
   Genes: KQC44633.1 and KQC42633.1
   Note: Included by getModelFromHomology

55. IPC synthase (PI (1-16:1, 2-18:1) ceramide-2' (C26)) (r_3457), EC 2.-.-.-
   ceramide-2' (C26) + 1-phosphatidyl-1D-myo-inositol (1-16:1, 2-18:1) -> inositol-P-ceramide B' (C26) + diglyceride (1-16:1, 2-18:1)  (system)
   Genes: KQC44633.1 and KQC42633.1
   Note: Included by getModelFromHomology

56. IPC synthase (PI (1-18:0, 2-18:1) ceramide-2' (C26)) (r_3458), EC 2.-.-.-
   ceramide-2' (C26) + 1-phosphatidyl-1D-myo-inositol (1-18:0, 2-18:1) -> inositol-P-ceramide B' (C26) + diglyceride (1-18:0, 2-18:1)  (system)
   Genes: KQC44633.1 and KQC42633.1
   Note: Included by getModelFromHomology

57. IPC synthase (PI (1-18:1, 2-18:1) ceramide-2' (C26)) (r_3459), EC 2.-.-.-
   ceramide-2' (C26) + 1-phosphatidyl-1D-myo-inositol (1-18:1, 2-18:1) -> inositol-P-ceramide B' (C26) + diglyceride (1-18:1, 2-18:1)  (system)
   Genes: KQC44633.1 and KQC42633.1
   Note: Included by getModelFromHomology

58. ceramide-3 synthase (24C) (r_0267), EC 1.-.-.-
   ceramide-2 (C24) + H+ + NADPH + oxygen -> ceramide-3 (C24) + H2O + NADP(+)  (system)
   Genes: KQC42018.1
   Note: Included by getModelFromHomology

59. ceramide-4 synthase (24C) (r_0269), EC 1.-.-.-
   ceramide-3 (C24) + H+ + NADPH + oxygen -> ceramide-4 (C24) + H2O + NADP(+)  (system)
   Genes: KQC42018.1
   Note: Included by getModelFromHomology

60. IPC synthase (PI (1-16:0, 2-16:1) ceramide-4 (C24)) (r_3492), EC 2.-.-.-
   ceramide-4 (C24) + 1-phosphatidyl-1D-myo-inositol (1-16:0, 2-16:1) -> inositol-P-ceramide D (C24) + diglyceride (1-16:0, 2-16:1)  (system)
   Genes: KQC44633.1 and KQC42633.1
   Note: Included by getModelFromHomology

61. MIPC synthase (r_0755), EC 2.-.-.-, 2.4.-.-
   GDP-alpha-D-mannose + inositol-P-ceramide D (C24) -> GDP + mannosylinositol phosphorylceramide D (C24)  (system)
   Genes: (KQC45452.1 and KQC40571.1) or KQC45567.1
   Note: Included by getModelFromHomology

62. inositolphosphotransferase (PI (1-16:0, 2-16:1) MIPC-D (C24)) (r_3412), EC 2.-.-.-
   mannosylinositol phosphorylceramide D (C24) + 1-phosphatidyl-1D-myo-inositol (1-16:0, 2-16:1) -> inositol phosphomannosylinositol phosphoceramide D (C24) + diglyceride (1-16:0, 2-16:1)  (system)
   Genes: KQC44894.1
   Note: Included by getModelFromHomology

63. inositolphosphotransferase (PI (1-16:1, 2-16:1) MIPC-D (C24)) (r_3413), EC 2.-.-.-
   mannosylinositol phosphorylceramide D (C24) + 1-phosphatidyl-1D-myo-inositol (1-16:1, 2-16:1) -> inositol phosphomannosylinositol phosphoceramide D (C24) + diglyceride (1-16:1, 2-16:1)  (system)
   Genes: KQC44894.1
   Note: Included by getModelFromHomology

64. inositolphosphotransferase (PI (1-18:0, 2-16:1) MIPC-D (C24)) (r_3414), EC 2.-.-.-
   mannosylinositol phosphorylceramide D (C24) + 1-phosphatidyl-1D-myo-inositol (1-18:0, 2-16:1) -> inositol phosphomannosylinositol phosphoceramide D (C24) + diglyceride (1-18:0, 2-16:1)  (system)
   Genes: KQC44894.1
   Note: Included by getModelFromHomology

65. inositolphosphotransferase (PI (1-18:1, 2-16:1) MIPC-D (C24)) (r_3415), EC 2.-.-.-
   mannosylinositol phosphorylceramide D (C24) + 1-phosphatidyl-1D-myo-inositol (1-18:1, 2-16:1) -> inositol phosphomannosylinositol phosphoceramide D (C24) + diglyceride (1-18:1, 2-16:1)  (system)
   Genes: KQC44894.1
   Note: Included by getModelFromHomology

66. inositolphosphotransferase (PI (1-16:0, 2-18:1) MIPC-D (C24)) (r_3416), EC 2.-.-.-
   mannosylinositol phosphorylceramide D (C24) + 1-phosphatidyl-1D-myo-inositol (1-16:0, 2-18:1) -> inositol phosphomannosylinositol phosphoceramide D (C24) + diglyceride (1-16:0, 2-18:1)  (system)
   Genes: KQC44894.1
   Note: Included by getModelFromHomology

67. inositolphosphotransferase (PI (1-16:1, 2-18:1) MIPC-D (C24)) (r_3417), EC 2.-.-.-
   mannosylinositol phosphorylceramide D (C24) + 1-phosphatidyl-1D-myo-inositol (1-16:1, 2-18:1) -> inositol phosphomannosylinositol phosphoceramide D (C24) + diglyceride (1-16:1, 2-18:1)  (system)
   Genes: KQC44894.1
   Note: Included by getModelFromHomology

68. inositolphosphotransferase (PI (1-18:0, 2-18:1) MIPC-D (C24)) (r_3418), EC 2.-.-.-
   mannosylinositol phosphorylceramide D (C24) + 1-phosphatidyl-1D-myo-inositol (1-18:0, 2-18:1) -> inositol phosphomannosylinositol phosphoceramide D (C24) + diglyceride (1-18:0, 2-18:1)  (system)
   Genes: KQC44894.1
   Note: Included by getModelFromHomology

69. inositolphosphotransferase (PI (1-18:1, 2-18:1) MIPC-D (C24)) (r_3419), EC 2.-.-.-
   mannosylinositol phosphorylceramide D (C24) + 1-phosphatidyl-1D-myo-inositol (1-18:1, 2-18:1) -> inositol phosphomannosylinositol phosphoceramide D (C24) + diglyceride (1-18:1, 2-18:1)  (system)
   Genes: KQC44894.1
   Note: Included by getModelFromHomology

70. IPC synthase (PI (1-16:1, 2-16:1) ceramide-4 (C24)) (r_3493), EC 2.-.-.-
   ceramide-4 (C24) + 1-phosphatidyl-1D-myo-inositol (1-16:1, 2-16:1) -> inositol-P-ceramide D (C24) + diglyceride (1-16:1, 2-16:1)  (system)
   Genes: KQC44633.1 and KQC42633.1
   Note: Included by getModelFromHomology

71. IPC synthase (PI (1-18:0, 2-16:1) ceramide-4 (C24)) (r_3494), EC 2.-.-.-
   ceramide-4 (C24) + 1-phosphatidyl-1D-myo-inositol (1-18:0, 2-16:1) -> inositol-P-ceramide D (C24) + diglyceride (1-18:0, 2-16:1)  (system)
   Genes: KQC44633.1 and KQC42633.1
   Note: Included by getModelFromHomology

72. IPC synthase (PI (1-18:1, 2-16:1) ceramide-4 (C24)) (r_3495), EC 2.-.-.-
   ceramide-4 (C24) + 1-phosphatidyl-1D-myo-inositol (1-18:1, 2-16:1) -> inositol-P-ceramide D (C24) + diglyceride (1-18:1, 2-16:1)  (system)
   Genes: KQC44633.1 and KQC42633.1
   Note: Included by getModelFromHomology

73. IPC synthase (PI (1-16:0, 2-18:1) ceramide-4 (C24)) (r_3496), EC 2.-.-.-
   ceramide-4 (C24) + 1-phosphatidyl-1D-myo-inositol (1-16:0, 2-18:1) -> inositol-P-ceramide D (C24) + diglyceride (1-16:0, 2-18:1)  (system)
   Genes: KQC44633.1 and KQC42633.1
   Note: Included by getModelFromHomology

74. IPC synthase (PI (1-16:1, 2-18:1) ceramide-4 (C24)) (r_3497), EC 2.-.-.-
   ceramide-4 (C24) + 1-phosphatidyl-1D-myo-inositol (1-16:1, 2-18:1) -> inositol-P-ceramide D (C24) + diglyceride (1-16:1, 2-18:1)  (system)
   Genes: KQC44633.1 and KQC42633.1
   Note: Included by getModelFromHomology

75. IPC synthase (PI (1-18:0, 2-18:1) ceramide-4 (C24)) (r_3498), EC 2.-.-.-
   ceramide-4 (C24) + 1-phosphatidyl-1D-myo-inositol (1-18:0, 2-18:1) -> inositol-P-ceramide D (C24) + diglyceride (1-18:0, 2-18:1)  (system)
   Genes: KQC44633.1 and KQC42633.1
   Note: Included by getModelFromHomology

76. IPC synthase (PI (1-18:1, 2-18:1) ceramide-4 (C24)) (r_3499), EC 2.-.-.-
   ceramide-4 (C24) + 1-phosphatidyl-1D-myo-inositol (1-18:1, 2-18:1) -> inositol-P-ceramide D (C24) + diglyceride (1-18:1, 2-18:1)  (system)
   Genes: KQC44633.1 and KQC42633.1
   Note: Included by getModelFromHomology

77. IPC synthase (PI (1-16:0, 2-16:1) ceramide-3 (C24)) (r_3476), EC 2.-.-.-
   ceramide-3 (C24) + 1-phosphatidyl-1D-myo-inositol (1-16:0, 2-16:1) -> inositol-P-ceramide C (C24) + diglyceride (1-16:0, 2-16:1)  (system)
   Genes: KQC44633.1 and KQC42633.1
   Note: Included by getModelFromHomology

78. MIPC synthase (r_0753), EC 2.-.-.-, 2.4.-.-
   GDP-alpha-D-mannose + inositol-P-ceramide C (C24) -> GDP + mannosylinositol phosphorylceramide C (C24)  (system)
   Genes: (KQC45452.1 and KQC40571.1) or KQC45567.1
   Note: Included by getModelFromHomology

79. inositolphosphotransferase (PI (1-16:0, 2-16:1) MIPC-C (C24)) (r_3396), EC 2.-.-.-
   mannosylinositol phosphorylceramide C (C24) + 1-phosphatidyl-1D-myo-inositol (1-16:0, 2-16:1) -> inositol phosphomannosylinositol phosphoceramide C (C24) + diglyceride (1-16:0, 2-16:1)  (system)
   Genes: KQC44894.1
   Note: Included by getModelFromHomology

80. inositolphosphotransferase (PI (1-16:1, 2-16:1) MIPC-C (C24)) (r_3397), EC 2.-.-.-
   mannosylinositol phosphorylceramide C (C24) + 1-phosphatidyl-1D-myo-inositol (1-16:1, 2-16:1) -> inositol phosphomannosylinositol phosphoceramide C (C24) + diglyceride (1-16:1, 2-16:1)  (system)
   Genes: KQC44894.1
   Note: Included by getModelFromHomology

81. inositolphosphotransferase (PI (1-18:0, 2-16:1) MIPC-C (C24)) (r_3398), EC 2.-.-.-
   mannosylinositol phosphorylceramide C (C24) + 1-phosphatidyl-1D-myo-inositol (1-18:0, 2-16:1) -> inositol phosphomannosylinositol phosphoceramide C (C24) + diglyceride (1-18:0, 2-16:1)  (system)
   Genes: KQC44894.1
   Note: Included by getModelFromHomology

82. inositolphosphotransferase (PI (1-18:1, 2-16:1) MIPC-C (C24)) (r_3399), EC 2.-.-.-
   mannosylinositol phosphorylceramide C (C24) + 1-phosphatidyl-1D-myo-inositol (1-18:1, 2-16:1) -> inositol phosphomannosylinositol phosphoceramide C (C24) + diglyceride (1-18:1, 2-16:1)  (system)
   Genes: KQC44894.1
   Note: Included by getModelFromHomology

83. inositolphosphotransferase (PI (1-16:0, 2-18:1) MIPC-C (C24)) (r_3400), EC 2.-.-.-
   mannosylinositol phosphorylceramide C (C24) + 1-phosphatidyl-1D-myo-inositol (1-16:0, 2-18:1) -> inositol phosphomannosylinositol phosphoceramide C (C24) + diglyceride (1-16:0, 2-18:1)  (system)
   Genes: KQC44894.1
   Note: Included by getModelFromHomology

84. inositolphosphotransferase (PI (1-16:1, 2-18:1) MIPC-C (C24)) (r_3401), EC 2.-.-.-
   mannosylinositol phosphorylceramide C (C24) + 1-phosphatidyl-1D-myo-inositol (1-16:1, 2-18:1) -> inositol phosphomannosylinositol phosphoceramide C (C24) + diglyceride (1-16:1, 2-18:1)  (system)
   Genes: KQC44894.1
   Note: Included by getModelFromHomology

85. inositolphosphotransferase (PI (1-18:0, 2-18:1) MIPC-C (C24)) (r_3402), EC 2.-.-.-
   mannosylinositol phosphorylceramide C (C24) + 1-phosphatidyl-1D-myo-inositol (1-18:0, 2-18:1) -> inositol phosphomannosylinositol phosphoceramide C (C24) + diglyceride (1-18:0, 2-18:1)  (system)
   Genes: KQC44894.1
   Note: Included by getModelFromHomology

86. inositolphosphotransferase (PI (1-18:1, 2-18:1) MIPC-C (C24)) (r_3403), EC 2.-.-.-
   mannosylinositol phosphorylceramide C (C24) + 1-phosphatidyl-1D-myo-inositol (1-18:1, 2-18:1) -> inositol phosphomannosylinositol phosphoceramide C (C24) + diglyceride (1-18:1, 2-18:1)  (system)
   Genes: KQC44894.1
   Note: Included by getModelFromHomology

87. IPC synthase (PI (1-16:1, 2-16:1) ceramide-3 (C24)) (r_3477), EC 2.-.-.-
   ceramide-3 (C24) + 1-phosphatidyl-1D-myo-inositol (1-16:1, 2-16:1) -> inositol-P-ceramide C (C24) + diglyceride (1-16:1, 2-16:1)  (system)
   Genes: KQC44633.1 and KQC42633.1
   Note: Included by getModelFromHomology

88. IPC synthase (PI (1-18:0, 2-16:1) ceramide-3 (C24)) (r_3478), EC 2.-.-.-
   ceramide-3 (C24) + 1-phosphatidyl-1D-myo-inositol (1-18:0, 2-16:1) -> inositol-P-ceramide C (C24) + diglyceride (1-18:0, 2-16:1)  (system)
   Genes: KQC44633.1 and KQC42633.1
   Note: Included by getModelFromHomology

89. IPC synthase (PI (1-18:1, 2-16:1) ceramide-3 (C24)) (r_3479), EC 2.-.-.-
   ceramide-3 (C24) + 1-phosphatidyl-1D-myo-inositol (1-18:1, 2-16:1) -> inositol-P-ceramide C (C24) + diglyceride (1-18:1, 2-16:1)  (system)
   Genes: KQC44633.1 and KQC42633.1
   Note: Included by getModelFromHomology

90. IPC synthase (PI (1-16:0, 2-18:1) ceramide-3 (C24)) (r_3480), EC 2.-.-.-
   ceramide-3 (C24) + 1-phosphatidyl-1D-myo-inositol (1-16:0, 2-18:1) -> inositol-P-ceramide C (C24) + diglyceride (1-16:0, 2-18:1)  (system)
   Genes: KQC44633.1 and KQC42633.1
   Note: Included by getModelFromHomology

91. IPC synthase (PI (1-16:1, 2-18:1) ceramide-3 (C24)) (r_3481), EC 2.-.-.-
   ceramide-3 (C24) + 1-phosphatidyl-1D-myo-inositol (1-16:1, 2-18:1) -> inositol-P-ceramide C (C24) + diglyceride (1-16:1, 2-18:1)  (system)
   Genes: KQC44633.1 and KQC42633.1
   Note: Included by getModelFromHomology

92. IPC synthase (PI (1-18:0, 2-18:1) ceramide-3 (C24)) (r_3482), EC 2.-.-.-
   ceramide-3 (C24) + 1-phosphatidyl-1D-myo-inositol (1-18:0, 2-18:1) -> inositol-P-ceramide C (C24) + diglyceride (1-18:0, 2-18:1)  (system)
   Genes: KQC44633.1 and KQC42633.1
   Note: Included by getModelFromHomology

93. IPC synthase (PI (1-18:1, 2-18:1) ceramide-3 (C24)) (r_3483), EC 2.-.-.-
   ceramide-3 (C24) + 1-phosphatidyl-1D-myo-inositol (1-18:1, 2-18:1) -> inositol-P-ceramide C (C24) + diglyceride (1-18:1, 2-18:1)  (system)
   Genes: KQC44633.1 and KQC42633.1
   Note: Included by getModelFromHomology

94. ceramide-3 synthase (26C) (r_0268), EC 1.-.-.-
   ceramide-2 (C26) + H+ + NADPH + oxygen -> ceramide-3 (C26) + H2O + NADP(+)  (system)
   Genes: KQC42018.1
   Note: Included by getModelFromHomology

95. ceramide-4 synthase (26C) (r_0270), EC 1.-.-.-
   ceramide-3 (C26) + H+ + NADPH + oxygen -> ceramide-4 (C26) + H2O + NADP(+)  (system)
   Genes: KQC42018.1
   Note: Included by getModelFromHomology

96. IPC synthase (PI (1-16:0, 2-16:1) ceramide-4 (C26)) (r_3500), EC 2.-.-.-
   ceramide-4 (C26) + 1-phosphatidyl-1D-myo-inositol (1-16:0, 2-16:1) -> inositol-P-ceramide D (C26) + diglyceride (1-16:0, 2-16:1)  (system)
   Genes: KQC44633.1 and KQC42633.1
   Note: Included by getModelFromHomology

97. MIPC synthase (r_0756), EC 2.-.-.-, 2.4.-.-
   GDP-alpha-D-mannose + inositol-P-ceramide D (C26) -> GDP + mannosylinositol phosphorylceramide D (C26)  (system)
   Genes: (KQC45452.1 and KQC40571.1) or KQC45567.1
   Note: Included by getModelFromHomology

98. inositolphosphotransferase (PI (1-16:0, 2-16:1) MIPC-D (C26)) (r_3420), EC 2.-.-.-
   mannosylinositol phosphorylceramide D (C26) + 1-phosphatidyl-1D-myo-inositol (1-16:0, 2-16:1) -> inositol phosphomannosylinositol phosphoceramide D (C26) + diglyceride (1-16:0, 2-16:1)  (system)
   Genes: KQC44894.1
   Note: Included by getModelFromHomology

99. inositolphosphotransferase (PI (1-16:1, 2-16:1) MIPC-D (C26)) (r_3421), EC 2.-.-.-
   mannosylinositol phosphorylceramide D (C26) + 1-phosphatidyl-1D-myo-inositol (1-16:1, 2-16:1) -> inositol phosphomannosylinositol phosphoceramide D (C26) + diglyceride (1-16:1, 2-16:1)  (system)
   Genes: KQC44894.1
   Note: Included by getModelFromHomology

100. inositolphosphotransferase (PI (1-18:0, 2-16:1) MIPC-D (C26)) (r_3422), EC 2.-.-.-
   mannosylinositol phosphorylceramide D (C26) + 1-phosphatidyl-1D-myo-inositol (1-18:0, 2-16:1) -> inositol phosphomannosylinositol phosphoceramide D (C26) + diglyceride (1-18:0, 2-16:1)  (system)
   Genes: KQC44894.1
   Note: Included by getModelFromHomology